# Cardiolipin Biosynthesis CL(i-15:0/i-19:0/21:0/21:0) (SMP0526087)

Organism: Mus musculus
Category: Metabolite Pathway / Metabolic

## Summary
Cardiolipin (CL) is an important component of the inner mitochondrial membrane where it constitutes about 20% of the total lipid composition. It is essential for the optimal function of numerous enzymes that are involved in mitochondrial energy metabolism (Wikipedia). Cardiolipin biosynthesis occurs mainly in the mitochondria, but there also exists an alternative synthesis route for CDP-diacylglycerol that takes place in the endoplasmic reticulum. This second route may supplement this pathway. All membrane-localized enzymes are coloured dark green in the image. First, dihydroxyacetone phosphate (or glycerone phosphate) from glycolysis is used by the cytosolic enzyme glycerol-3-phosphate dehydrogenase [NAD(+)] to synthesize sn-glycerol 3-phosphate. Second, the mitochondrial outer membrane enzyme glycerol-3-phosphate acyltransferase esterifies an acyl-group to the sn-1 position of sn-glycerol 3-phosphate to form 1-acyl-sn-glycerol 3-phosphate (lysophosphatidic acid or LPA). Third, the enzyme 1-acyl-sn-glycerol-3-phosphate acyltransferase converts LPA into phosphatidic acid (PA or 1,2-diacyl-sn-glycerol 3-phosphate) by esterifying an acyl-group to the sn-2 position of the glycerol backbone. PA is then transferred to the inner mitochondrial membrane to continue cardiolipin synthesis. Fourth, magnesium-dependent phosphatidate cytidylyltransferase catalyzes the conversion of PA into CDP-diacylglycerol. Fifth, CDP-diacylglycerol--glycerol-3-phosphate 3-phosphatidyltransferase synthesizes phosphatidylglycerophosphate (PGP). Sixth, phosphatidylglycerophosphatase and protein-tyrosine phosphatase dephosphorylates PGP to form phosphatidylglycerol (PG). Last, cardiolipin synthase catalyzes the synthesis of cardiolipin by transferring a phosphatidyl group from a second CDP-diacylglycerol to PG. It requires a divalent metal cation cofactor.

## Proteins
Glycerol-3-phosphate dehydrogenase [NAD(+)], cytoplasmic (Gpd1, P13707); Glycerol-3-phosphate dehydrogenase [NAD(+)], cytoplasmic (Gpd1, Q5DTS5); 1-Acyl-sn-glycerol-3-phosphate acyltransferase epsilon (Agpat5, Q9D1E8); 1-acyl-sn-glycerol-3-phosphate acyltransferase epsilon (Agpat5, Q8CGN6); Phosphatidate cytidylyltransferase 2 (Cds2, Q99L43); Phosphatidate cytidylyltransferase 2 (Cds2, Q6NSU1); CDP-diacylglycerol--glycerol-3-phosphate 3-phosphatidyltransferase, mitochondrial (Pgs1, Q8BHF7); CDP-diacylglycerol--glycerol-3-phosphate 3-phosphatidyltransferase, mitochondrial (Pgs1, Q8R4R7); Phosphatidylglycerophosphatase and protein-tyrosine phosphatase 1 (Ptpmt1, Q66GT5); Phosphatidylglycerophosphatase and protein-tyrosine phosphatase 1 (Ptpmt1, Q9D622); Glycerol-3-phosphate acyltransferase; Cardiolipin synthase

## Genes in the diagram
Gpam, Crls1

## Metabolites
CDP-DG(i-15:0/i-19:0); Coenzyme A; Cytidine monophosphate; Cytidine triphosphate; Dihydroxyacetone phosphate; Glycerol 3-phosphate; Hydrogen Ion; Isononadecanoyl-CoA; Isopentadecanoyl-CoA; LysoPA(i-15:0/0:0); NAD; NADH; PG(16:0/16:0); Phosphate; Pyrophosphate; Water

## Reactions among these elements
1. Dihydroxyacetone phosphate + NADH => Glycerol 3-phosphate + NAD; catalysed by Glycerol-3-phosphate dehydrogenase [NAD(+)], cytoplasmic (Gpd1)
2. Isopentadecanoyl-CoA + Glycerol 3-phosphate => Coenzyme A + LysoPA(i-15:0/0:0); catalysed by Glycerol-3-phosphate acyltransferase

## References
PMID 3027100, PMID 3755721, PMID 3015943, PMID 1721057, PMID 16682971, PMID 16141072